One subsystem of Lactobacillus curvatus strain KG6 (Tjmoutinho/Lactobacillus), a genome-scale metabolic model of Latilactobacillus curvatus: 3 reactions and 4 genes.
The model file names no subsystems; reactions are grouped by the subsystem or pathway that their identifiers have in BiGG, VMH, KEGG or MetaCyc, so a group may be only a fragment of its pathway.

- NAD + 4-Hydroxy-5-phenyltetrahydro-1,3-oxazin-2-one ⇌ NADH + H+ + 5-Phenyl-1,3-oxazinane-2,4-dione in the cytosol. 4-hydroxy-5-phenyltetrahydro-1,3-oxazin-2-one:NAD+ oxidoreductase (EC 1.1.1.1), encoded by 28038__SBML_DOT0SBML_DOT__peg_._1003 or 28038__SBML_DOT0SBML_DOT__peg_._149 or 28038__SBML_DOT0SBML_DOT__peg_._1583 or 28038__SBML_DOT0SBML_DOT__peg_._1764.
- NADH + H+ + Aldophosphamide ⇌ NAD + Alcophosphamide in the cytosol. alcophosphamide:NAD+ oxidoreductase (EC 1.1.1.1), encoded by 28038__SBML_DOT0SBML_DOT__peg_._1003 or 28038__SBML_DOT0SBML_DOT__peg_._149 or 28038__SBML_DOT0SBML_DOT__peg_._1583 or 28038__SBML_DOT0SBML_DOT__peg_._1764.
- NAD + 2-Phenyl-1,3-propanediol monocarbamate ⇌ NADH + H+ + 3-Carbamoyl-2-phenylpropionaldehyde in the cytosol. 2-phenyl-1,3-propanediol monocarbamate:NAD+ oxidoreductase (EC 1.1.1.1), encoded by 28038__SBML_DOT0SBML_DOT__peg_._1003 or 28038__SBML_DOT0SBML_DOT__peg_._149 or 28038__SBML_DOT0SBML_DOT__peg_._1583 or 28038__SBML_DOT0SBML_DOT__peg_._1764.

Genes: 28038__SBML_DOT0SBML_DOT__peg_._1003, 28038__SBML_DOT0SBML_DOT__peg_._149, 28038__SBML_DOT0SBML_DOT__peg_._1583, 28038__SBML_DOT0SBML_DOT__peg_._1764

Subsystem: Drug metabolism - cytochrome P450